# Cardiolipin Biosynthesis CL(10:0/18:0/23:0/24:0) (SMP0178667)

Organism: Homo sapiens
Category: Metabolic

## Summary
Cardiolipin (CL) is an important component of the inner mitochondrial membrane where it constitutes about 20% of the total lipid composition. It is essential for the optimal function of numerous enzymes that are involved in mitochondrial energy metabolism (Wikipedia). Cardiolipin biosynthesis occurs mainly in the mitochondria, but there also exists an alternative synthesis route for CDP-diacylglycerol that takes place in the endoplasmic reticulum. This second route may supplement this pathway. All membrane-localized enzymes are coloured dark green in the image. First, dihydroxyacetone phosphate (or glycerone phosphate) from glycolysis is used by the cytosolic enzyme glycerol-3-phosphate dehydrogenase [NAD(+)] to synthesize sn-glycerol 3-phosphate. Second, the mitochondrial outer membrane enzyme glycerol-3-phosphate acyltransferase esterifies an acyl-group to the sn-1 position of sn-glycerol 3-phosphate to form 1-acyl-sn-glycerol 3-phosphate (lysophosphatidic acid or LPA). Third, the enzyme 1-acyl-sn-glycerol-3-phosphate acyltransferase converts LPA into phosphatidic acid (PA or 1,2-diacyl-sn-glycerol 3-phosphate) by esterifying an acyl-group to the sn-2 position of the glycerol backbone. PA is then transferred to the inner mitochondrial membrane to continue cardiolipin synthesis. Fourth, magnesium-dependent phosphatidate cytidylyltransferase catalyzes the conversion of PA into CDP-diacylglycerol. Fifth, CDP-diacylglycerol--glycerol-3-phosphate 3-phosphatidyltransferase synthesizes phosphatidylglycerophosphate (PGP). Sixth, phosphatidylglycerophosphatase and protein-tyrosine phosphatase dephosphorylates PGP to form phosphatidylglycerol (PG). Last, cardiolipin synthase catalyzes the synthesis of cardiolipin by transferring a phosphatidyl group from a second CDP-diacylglycerol to PG. It requires a divalent metal cation cofactor.

## References
PMID 16678169, PMID 21173190, PMID 22409430, PMID 18238778, PMID 16460752, PMID 24549054, PMID 7772607, PMID 14702039, PMID 17974005